Path2Models BMID000000140989: Pentose phosphate pathway
Organism: Salmonella bongori (strain ATCC 43975 / DSM 13772 / NCTC 12419)
33 reactions and 61 genes.
The model assigns no subsystems; reactions are grouped by the KEGG pathway of their KEGG reaction, so a group may be only a fragment of its pathway. Arrows are two-way because the pipeline did not curate directions.

1. D-fructose-1,6-bisphosphate D-glyceraldehyde-3-phosphate-lyase (glycerone-phosphate-forming), EC 4.1.2.13
   D-fructofuranose 1,6-bisphosphate(4-) <=> D-glyceraldehyde 3-phosphate + glycerone phosphate  (intracellular)
   Genes: fbaB [SBG_1954] or fbaA [SBG_2672] or MetaCyc_GJAH_1161_MONOMER or MetaCyc_GJAH_2686_MONOMER or MetaCyc_GJAH_3576_MONOMER or MetaCyc_GJAH_1959_MONOMER

2. 2-dehydro-3-deoxy-D-gluconate-6-phosphate D-glyceraldehyde-3-phosphate-lyase, EC 4.1.2.-, 4.1.2.14
   pyruvate + D-glyceraldehyde 3-phosphate <=> 2-dehydro-3-deoxy-6-phosphonato-D-gluconate(3-)  (intracellular)
   Genes: kdgA [SBG_1721] or MetaCyc_GJAH_1731_MONOMER

3. ATP:2-dehydro-3-deoxy-D-gluconate 6-phosphotransferase, EC 2.7.1.45
   H(+) + 2-dehydro-3-deoxy-6-phosphonato-D-gluconate(3-) + ADP <=> ATP + 2-dehydro-3-deoxy-D-gluconate  (intracellular)
   Genes: kdgK [SBG_3207] or MetaCyc_GJAH_3233_MONOMER

4. 6-Phospho-D-gluconate hydro-lyase(2-dehydro-3-deoxy-6-phospho-D-gluconate-forming), EC 4.2.1.12
   H2O + 2-dehydro-3-deoxy-6-phosphonato-D-gluconate(3-) <=> 6-phosphonatooxy-D-gluconate  (intracellular)
   Genes: edd [SBG_1722] or MetaCyc_GJAH_1732_MONOMER

5. 6-phospho-D-gluconate:NADP+ 2-oxidoreductase (decarboxylating), EC 1.1.1.-, 1.1.1.44
   CO(2) + D-ribulose 5-phosphate(2-) + NADPH <=> 6-phosphonatooxy-D-gluconate + NADP(+)  (intracellular)
   Genes: gndA [SBG_1908] or MetaCyc_GJAH_1915_MONOMER

6. 6-Phospho-D-glucono-1,5-lactone lactonohydrolase, EC 3.1.1.31
   H2O + 6-O-phosphono-D-glucono-1,5-lactone <=> H(+) + 6-phosphonatooxy-D-gluconate  (intracellular)
   Genes: pgl [SBG_0666] or MetaCyc_GJAH_1733_MONOMER

7. ATP:D-Gluconate 6-phosphotransferase, EC 2.7.1.12
   H(+) + 6-phosphonatooxy-D-gluconate + ADP <=> ATP + D-gluconate  (intracellular)
   Genes: gntK [SBG_3135] or idnK [SBG_3904] or MetaCyc_GJAH_3161_MONOMER or MetaCyc_GJAH_3953_MONOMER

8. D-gluconate:NADP+ 2-oxidoreductase, EC 1.1.1.215
   H(+) + 2-dehydro-D-gluconate + NADPH <=> D-gluconate + NADP(+)  (intracellular)
   Genes: ghrB [SBG_3243] or MetaCyc_GJAH_3269_MONOMER

9. D-Gluconate:(acceptor) 2-oxidoreductase, EC 1.1.99.3
   H(+) + D-gluconate + FAD <=> H(+) + FADH2 + 2-dehydro-D-gluconate  (intracellular)
   Genes: ghrB [SBG_3243]

10. D-Glucono-1,5-lactone lactonohydrolase, EC 3.1.1.17
   H2O + D-glucono-1,5-lactone <=> H(+) + D-gluconate  (intracellular)

11. D-glucose-6-phosphate:NADP+ 1-oxidoreductase, EC 1.1.1.49
   H(+) + 6-O-phosphono-D-glucono-1,5-lactone + NADPH <=> NADP(+) + beta-D-glucose 6-phosphate(2-)  (intracellular)
   Genes: zwf [SBG_1723] or MetaCyc_GJAH_1733_MONOMER

12. alpha-D-Glucose 6-phosphate ketol-isomerase, EC 5.1.3.15, 5.3.1.9
   alpha-D-glucose 6-phosphate(2-) <=> beta-D-glucose 6-phosphate(2-)  (intracellular)
   Genes: pgi [SBG_3666] or SBG_RS05915 [SBG_1134]

13. beta-D-Glucose:NADP+ 1-oxoreductase, EC 1.1.1.119, 1.1.1.47
   H(+) + D-glucono-1,5-lactone + NADPH <=> beta-D-glucose + NADP(+)  (intracellular)
   Genes: MetaCyc_GJAH_160_MONOMER

14. 2-deoxy-D-ribose-5-phosphate acetaldehyde-lyase (D-glyceraldehyde-3-phosphate-forming), EC 4.1.2.4
   D-glyceraldehyde 3-phosphate + acetaldehyde <=> 2-deoxy-D-ribofuranose 5-phosphate(2-)  (intracellular)
   Genes: deoC [SBG_3978] or MetaCyc_GJAH_4029_MONOMER

15. R02750, EC 2.7.1.15
   H(+) + 2-deoxy-D-ribofuranose 5-phosphate(2-) + ADP <=> ATP + Deoxyribose  (intracellular)
   Genes: rbsK [SBG_3438]

16. 2-deoxy-D-ribose 1-phosphate 1,5-phosphomutase, EC 5.4.2.7
   2-deoxy-alpha-D-ribose 1-phosphate(2-) <=> 2-deoxy-D-ribofuranose 5-phosphate(2-)  (intracellular)
   Genes: deoB [SBG_3980] or MetaCyc_GJAH_4031_MONOMER

17. Sedoheptulose-7-phosphate:D-glyceraldehyde-3-phosphate glycolaldehyde transferase, EC 2.2.1.1
   sedoheptulose 7-phosphate(2-) + D-glyceraldehyde 3-phosphate <=> D-xylulose 5-phosphate(2-) + D-ribose 5-phosphate  (intracellular)
   Genes: tkt [SBG_1868] or SBG_RS10920 [SBG_2126] or SBG_RS10925 [SBG_2127] or tkt [SBG_2250] or tkt [SBG_2686] or MetaCyc_GJAH_2700_MONOMER or MetaCyc_GJAH_1876_MONOMER or MetaCyc_GJAH_2259_MONOMER

18. ATP:D-ribose-5-phosphate diphosphotransferase, EC 2.7.6.1
   H(+) + AMP + 5-phosphoribosyl diphosphate <=> ATP + D-ribose 5-phosphate  (intracellular)
   Genes: prs [SBG_1640] or MetaCyc_GJAH_1650_MONOMER

19. D-Ribose 1,5-phosphomutase, EC 5.4.2.2, 5.4.2.7
   alpha-D-ribose 1-phosphate(2-) <=> D-ribose 5-phosphate  (intracellular)
   Genes: deoB [SBG_3980] or pgm [SBG_0588] or MetaCyc_GJAH_4031_MONOMER

20. ATP:D-ribose 5-phosphotransferase, EC 2.7.1.15
   H(+) + ADP + D-ribose 5-phosphate <=> ATP + beta-D-ribose  (intracellular)
   Genes: rbsK [SBG_3438]

21. D-ribose-5-phosphate aldose-ketose-isomerase, EC 5.3.1.20, 5.3.1.6
   D-ribulose 5-phosphate(2-) <=> D-ribose 5-phosphate  (intracellular)
   Genes: rpiA [SBG_2656] or MetaCyc_GJAH_2670_MONOMER

22. D-Ribulose-5-phosphate 3-epimerase, EC 5.1.3.1
   D-xylulose 5-phosphate(2-) <=> D-ribulose 5-phosphate(2-)  (intracellular)
   Genes: rpe [SBG_3090] or MetaCyc_GJAH_1463_MONOMER or MetaCyc_GJAH_3116_MONOMER

23. D-arabino-hex-3-ulose-6-phosphate formaldehyde-lyase (D-ribulose-5-phosphate-forming), EC 4.1.2.-, 4.1.2.43
   D-ribulose 5-phosphate(2-) + formaldehyde <=> D-arabino-hex-3-ulose 6-phosphate(2-)  (intracellular)
   Genes: MetaCyc_GJAH_3877_MONOMER

24. D-arabino-hex-3-ulose-6-phosphate isomerase, EC 5.3.1.27
   beta-D-fructofuranose 6-phosphate(2-) <=> D-arabino-hex-3-ulose 6-phosphate(2-)  (intracellular)

25. D-Fructose 6-phosphate:D-glyceraldehyde-3-phosphate glycolaldehyde transferase, EC 2.2.1.1
   D-xylulose 5-phosphate(2-) + D-erythrose 4-phosphate(2-) <=> D-glyceraldehyde 3-phosphate + beta-D-fructofuranose 6-phosphate(2-)  (intracellular)
   Genes: tkt [SBG_1868] or SBG_RS10920 [SBG_2126] or SBG_RS10925 [SBG_2127] or tkt [SBG_2250] or tkt [SBG_2686] or MetaCyc_GJAH_2700_MONOMER or MetaCyc_GJAH_1876_MONOMER or MetaCyc_GJAH_2259_MONOMER

26. sedoheptulose-7-phosphate:D-glyceraldehyde-3-phosphate glyceronetransferase, EC 2.2.1.2
   D-erythrose 4-phosphate(2-) + beta-D-fructofuranose 6-phosphate(2-) <=> sedoheptulose 7-phosphate(2-) + D-glyceraldehyde 3-phosphate  (intracellular)
   Genes: tal [SBG_0006] or tal [SBG_2249] or MetaCyc_GJAH_7_MONOMER or MetaCyc_GJAH_3642_MONOMER or MetaCyc_GJAH_2258_MONOMER

27. ATP:D-fructose-6-phosphate 1-phosphotransferase, EC 2.7.1.11
   H(+) + D-fructofuranose 1,6-bisphosphate(4-) + ADP <=> ATP + beta-D-fructofuranose 6-phosphate(2-)  (intracellular)
   Genes: pfkB [SBG_1180] or pfkA [SBG_3574] or glpX [SBG_3583] or fbp [SBG_3859] or MetaCyc_GJAH_1199_MONOMER or MetaCyc_GJAH_3611_MONOMER

28. D-Fructose-1,6-bisphosphate 1-phosphohydrolase, EC 3.1.3.11
   H2O + D-fructofuranose 1,6-bisphosphate(4-) <=> beta-D-fructofuranose 6-phosphate(2-) + phosphate  (intracellular)
   Genes: glpX [SBG_3583] or fbp [SBG_3859] or pfkB [SBG_1180] or pfkA [SBG_3574] or MetaCyc_GJAH_2696_MONOMER or MetaCyc_GJAH_3907_MONOMER

29. alpha-D-Glucose 6-phosphate ketol-isomerase, EC 5.3.1.9
   beta-D-fructofuranose 6-phosphate(2-) <=> alpha-D-glucose 6-phosphate(2-)  (intracellular)
   Genes: pgi [SBG_3666] or MetaCyc_GJAH_3714_MONOMER

30. ADP:D-fructose-6-phosphate 1-phosphotransferase, EC 2.7.1.146
   H(+) + AMP + D-fructofuranose 1,6-bisphosphate(4-) <=> ADP + beta-D-fructofuranose 6-phosphate(2-)  (intracellular)
   Genes: pfkB [SBG_1180] or pfkA [SBG_3574] or glpX [SBG_3583] or fbp [SBG_3859]

31. D-glucose:ubiquinone oxidoreductase, EC 1.1.5.2
   D-glucono-1,5-lactone + Ubiquinol <=> D-glucopyranose + Ubiquinone  (intracellular)
   Genes: SBG_RS00800 [SBG_0161]

32. D-glucose:acceptor 1-oxidoreductase, EC 1.1.99.10, 1.1.99.35
   AH2 + D-glucono-1,5-lactone <=> D-glucopyranose + an oxidized electron acceptor  (intracellular)
   Genes: SBG_RS00800 [SBG_0161] or MetaCyc_GJAH_160_MONOMER

33. ATP:(R)-glycerate 2-phosphotransferase, EC 2.7.1.165, 2.7.1.31
   H(+) + 2-phospho-D-glycerate + ADP <=> D-glycerate + ATP  (intracellular)
   Genes: MetaCyc_GJAH_2902_MONOMER